Glyoxylate and dicarboxylate metabolism in Clostridium sp. SS2/1
Subsystem of 411484.0 (lanl/friendlyNets), a genome-scale metabolic model of Clostridium sp. SS2/1. It holds 4 reactions and 9 genes.
The model file names no subsystems; reactions are grouped by the subsystem or pathway that their identifiers have in BiGG, VMH, KEGG or MetaCyc, so a group may be only a fragment of its pathway.

reaction | equation | compartment | EC | gene rule | PMID
rxn02168_c0: (3R)-3-Hydroxybutanoyl-CoA hydro-lyase | (R)-3-Hydroxybutanoyl-CoA ⇌ Crotonyl-CoA + H2O | cytosol | 4.2.1.55 | WP_268063057.1 | -
rxn00245_c0: (R,R)-tartrate hydro-lyase (oxaloacetate-forming) | Tartrate → H2O + Oxaloacetate | cytosol | 4.2.1.32 | WP_268059767.1 or WP_268060154.1 or WP_268059768.1 or WP_268060155.1 | -
rxn00333_c0: Glycolate:oxygen 2-oxidoreductase | Glycolate + O2 → Glyoxalate + H2O2 | cytosol | 1.1.3.15 | WP_268062876.1 or WP_268062881.1 or WP_268063135.1 | -
rxn00328_c0: 4-hydroxy-2-oxoglutarate glyoxylate-lyase (pyruvate-forming) | 4-Hydroxy-2-oxoglutarate ⇌ Pyruvate + Glyoxalate | cytosol | 4.1.3.16, 4.1.3.42 | WP_268060112.1 and WP_268060112.1 | -